One subsystem of AGORA2 Streptococcus intermedius JTH08, a genome-scale metabolic model of Streptococcus intermedius JTH08, version 2.01: 8 reactions and 10 genes.

1. 2-Hydroxybutyrate:NAD+ Oxidoreductase, EC 1.1.1.27
   2-Hydroxybutyrate + NAD+ <-> 2-Oxobutanoate + H+ + NADH  (cytosol)
   Genes: g.27005.CDS.960

2. 2-Oxobutanoate formate lyase, EC 2.3.1.54
   2-Oxobutanoate + CoA -> Formate + Propanoyl-CoA  (cytosol)
   Genes: g.27005.CDS.487 or g.27005.CDS.370 or g.27005.CDS.769

3. Phosphate acetyltransferase, EC 2.3.1.8
   phosphate + Propanoyl-CoA -> CoA + Propanoyl phosphate  (cytosol)
   Genes: g.27005.CDS.1641

4. Propionate kinase, EC 2.7.2.1
   ADP + Propanoyl phosphate <-> ATP + Propionate  (cytosol)
   Genes: g.27005.CDS.1780

5. S 2 Methyl 3 oxopropanoyl CoA pyruvate carboxyltransferase
   (S)-methylmalonyl-CoA(5-) + Pyruvate <-> Oxaloacetate + Propanoyl-CoA  (cytosol)
   Genes: g.27005.CDS.202

6. Malonyl CoA pyruvate carboxytransferase
   Malonyl-CoA + Pyruvate <-> Acetyl-CoA + Oxaloacetate  (cytosol)
   Genes: g.27005.CDS.202

7. Acetoacetyl Coenzyme A:Acetate Coa-Transferase, EC 6.2.1.16
   Acetoacetate + ATP + CoA -> Acetoacetyl-CoA + AMP + Diphosphate  (cytosol)
   Genes: (g.27005.CDS.1385 or g.27005.CDS.1048) and unknown gene

8. 3-Oxopropanoate:NADP+ oxidoreductase (decarboxylating, CoA-acetylating)
   CoA + 3-oxopropanoate + NADP+ <-> H+ + Malonyl-CoA + NADPH  (cytosol)
   Genes: g.27005.CDS.1192

Subsystem: Propanoate metabolism